bacterial bioluminescence in an organism or community that the file does not name
Subsystem of Mada106 (Talon-Jost/SynCom), a genome-scale metabolic model of an organism or community that the file does not name. It holds 20 reactions and 2 genes.

reaction | equation | compartment | EC | gene rule | PMID
Palmitoyl-CoA hydrolase | H2O + Palmitoyl-CoA -> H+ + CoA + Palmitate | cytosol | 3.1.2.2 | - | -
Dodecanoyl-[acyl-carrier-protein] hydrolase | H2O + Dodecanoyl-ACP -> H+ + ACP + ddca | cytosol | 3.1.2.21 | gnl_DSMZ_unitig_0_quiver_consensus_2883612_2885765 or gnl_DSMZ_unitig_0_quiver_consensus_2921462_2923654 | -
fatty-acyl-ACP hydrolase | H2O + Decanoyl-ACP -> H+ + ACP + Decanoate | cytosol | 3.1.2.14 | - | -
fatty-acyl-ACP hydrolase | H2O + Myristoyl-ACP -> H+ + ACP + Myristic acid | cytosol | 3.1.2.14 | - | -
fatty-acyl-ACP hydrolase | H2O + Octanoyl-ACP -> H+ + ACP + octanoate | cytosol | 3.1.2.14 | - | -
decanoyl-CoA hydrolase | H2O + Decanoyl-CoA -> H+ + CoA + Decanoate | cytosol | 3.1.2.2 | - | -
lauroyl-CoA hydrolase | H2O + Lauroyl-CoA -> H+ + CoA + ddca | cytosol | 3.1.2.2 | - | -
myristoyl-CoA hydrolase | H2O + Myristoyl-CoA -> H+ + CoA + Myristic acid | cytosol | 3.1.2.2 | - | -
Stearoyl-CoA hydrolase | H2O + strcoa -> H+ + CoA + ocdca | cytosol | 3.1.2.2 | - | -
fatty-acyl-ACP hydrolase | H2O + Octadecanoyl-ACP -> H+ + ACP + ocdca | cytosol | 3.1.2.14 | - | -
Icosanoyl-CoA hydrolase | H2O + Icosanoyl-CoA -> 2 H+ + CoA + Arachidic acid | cytosol | 3.1.2.2 | - | -
Oleoyl-CoA hydrolase | H2O + Oleoyl-CoA -> H+ + CoA + Oleate | cytosol | 3.1.2.2 | - | -
Linoleoyl-CoA hydrolase | H2O + Linoleoyl-CoA -> 2 H+ + CoA + Linoleate | cytosol | 3.1.2.2 | - | -
rxn11713 | H2O + alpha-Linolenoyl-CoA -> 2 H+ + CoA + Linolenate | cytosol | 3.1.2.2 | - | -
rxn11714 | H2O + (5Z,8Z,11Z,14Z,17Z)-Icosapentaenoyl-CoA -> 2 H+ + CoA + Eicosapentaenoic acid | cytosol | 3.1.2.2 | - | -
rxn11715 | H2O + (4Z,7Z,10Z,13Z,16Z,19Z)-Docosahexaenoyl-CoA -> 2 H+ + CoA + Docosahexaenoic acid | cytosol | 3.1.2.2 | - | -
rxn11716 | H2O + gamma-Linolenoyl-CoA -> 2 H+ + CoA + Gamolenic acid | cytosol | 3.1.2.2 | - | -
rxn11717 | H2O + 8,11,14-Icosatrienoyl-CoA -> 2 H+ + CoA + 8,11,14-Icosatrienoate | cytosol | 3.1.2.2 | - | -
rxn11718 | H2O + Arachidonyl-CoA -> 2 H+ + CoA + Arachidonate | cytosol | 3.1.2.2 | - | -
RXN-9548 | H2O + Stearoyl-[acyl-carrier protein] -> H+ + ACP + ocdca | cytosol | 3.1.2.14 | - | -